One subsystem of output_orthofinder_from_ec042 (PaulineGHG/aucomana), a genome-scale metabolic model of an organism or community that the file does not name: 3 reactions and 4 genes.

reaction | equation | compartment | EC | gene rule | PMID
D-arabinose 5-phosphate isomerase | aldehydo-D-arabinose 5-phosphate <-> D-ribulose 5-phosphate | cytosol | - | (ECIAI1_3345) or (ECIAI1_2800) | -
2-dehydro-3-deoxyphosphooctonate aldolase | D-arabinofuranose 5-phosphate + phosphoenolpyruvate + H2O -> 3-deoxy-D-manno-octulosonate 8-phosphate + phosphate | cytosol | - | ECIAI1_1236 | -
3-deoxy-d-manno-octulosonate 8-phosphate phosphatase | 3-deoxy-D-manno-octulosonate 8-phosphate + H2O -> 3-deoxy-α-D-manno-2-octulosonate + phosphate | cytosol | - | ECIAI1_3346 | -

Genes: ECIAI1_3345, ECIAI1_2800, ECIAI1_3346, ECIAI1_1236

Subsystem: CMP-8-amino-3,8-dideoxy-D-manno-octulosonate biosynthesis